Model Exported from COBRA Toolbox (hongzhonglu/yeast_GEM_multi_omics_analysis): Transport [c, ce]
Organism: Saccharomyces cerevisiae S288C
33 reactions and 7 genes.

- ergosterol (s_0665) ⇌ ergosterol (s_0666) in the cytoplasm. ergosterol transport, encoded by PDR11 [YIL013C] or AUS1 [YOR011W].
- fecosterol (s_0699) ⇌ fecosterol (s_0700) in the cytoplasm. fecosterol transport, encoded by PDR11 [YIL013C] or AUS1 [YOR011W].
- (1->3)-beta-D-glucan (s_0001) ⇌ (1->3)-beta-D-glucan (s_0002) in the cytoplasm. (1->3)-beta-D-glucan transport, no gene assigned.
- choline (s_0511) ⇌ choline (s_0512) in the cytoplasm. choline transport, encoded by HNM1 [YGL077C] or PNS1 [YOR161C].
- zymosterol (s_1568) ⇌ zymosterol (s_1569) in the cytoplasm. zymosterol transport, encoded by PDR11 [YIL013C] or AUS1 [YOR011W].
- ATP (s_0434) ⇌ ATP (s_2856) in the cytoplasm. ATP transport, cytoplasm-cell envelope, no gene assigned.
- ADP (s_0394) ⇌ ADP (s_3324) in the cytoplasm. ADP transport, cytoplasm-cell envelope, no gene assigned.
- H+ (s_0794) ⇌ H+ (s_0793) in the cytoplasm. H+ transport, cytoplasm-cell envelope, no gene assigned.
- phosphate (s_1322) ⇌ phosphate (s_3536) in the cytoplasm. phosphate transport, cytoplasm-cell envelope, encoded by PHO87 [YCR037C] or PHO90 [YJL198W] or PHO84 [YML123C].
- palmitate (s_3463) ⇌ palmitate (s_1286) in the cytoplasm. palmitate transport, cell envelope-cytoplasm, no gene assigned.
- palmitoleate (s_3451) ⇌ palmitoleate (s_1293) in the cytoplasm. palmitoleate transport, cell envelope-cytoplasm, no gene assigned.
- stearate (s_3464) ⇌ stearate (s_1449) in the cytoplasm. stearate transport, cell envelope-cytoplasm, no gene assigned.
- oleate (s_3459) ⇌ oleate (s_1260) in the cytoplasm. oleate transport, cell envelope-cytoplasm, no gene assigned.
- icosanoyl-CoA (s_2861) ⇌ icosanoyl-CoA (s_2878) in the cytoplasm. icosanoyl-CoA transport, cell envelope-cytoplasm, no gene assigned.
- docosanoyl-CoA (s_2863) ⇌ docosanoyl-CoA (s_2880) in the cytoplasm. docosanoyl-CoA transport, cell envelope-cytoplasm, no gene assigned.
- tetracosanoyl-CoA (s_2865) ⇌ tetracosanoyl-CoA (s_1479) in the cytoplasm. tetracosanoyl-CoA transport, cell envelope-cytoplasm, no gene assigned.
- hexacosanoyl-CoA (s_2867) ⇌ hexacosanoyl-CoA (s_0816) in the cytoplasm. hexacosanoyl-CoA transport, cell envelope-cytoplasm, no gene assigned.
- 1-phosphatidyl-1D-myo-inositol 4,5-bisphosphate (1-16:0, 2-16:1) (s_3408) ⇌ 1-phosphatidyl-1D-myo-inositol 4,5-bisphosphate (1-16:0, 2-16:1) (s_3496) in the cytoplasm. 1-phosphatidyl-1D-myo-inositol 4,5-bisphosphate (1-16:0, 2-16:1) transport, cell envelope-cytoplasm, no gene assigned.
- 1-phosphatidyl-1D-myo-inositol 4,5-bisphosphate (1-16:1, 2-16:1) (s_3409) ⇌ 1-phosphatidyl-1D-myo-inositol 4,5-bisphosphate (1-16:1, 2-16:1) (s_3499) in the cytoplasm. 1-phosphatidyl-1D-myo-inositol 4,5-bisphosphate (1-16:1, 2-16:1) transport, cell envelope-cytoplasm, no gene assigned.
- 1-phosphatidyl-1D-myo-inositol 4,5-bisphosphate (1-18:0, 2-16:1) (s_3410) ⇌ 1-phosphatidyl-1D-myo-inositol 4,5-bisphosphate (1-18:0, 2-16:1) (s_3501) in the cytoplasm. 1-phosphatidyl-1D-myo-inositol 4,5-bisphosphate (1-18:0, 2-16:1) transport, cell envelope-cytoplasm, no gene assigned.
- 1-phosphatidyl-1D-myo-inositol 4,5-bisphosphate (1-18:1, 2-16:1) (s_3411) ⇌ 1-phosphatidyl-1D-myo-inositol 4,5-bisphosphate (1-18:1, 2-16:1) (s_3503) in the cytoplasm. 1-phosphatidyl-1D-myo-inositol 4,5-bisphosphate (1-18:1, 2-16:1) transport, cell envelope-cytoplasm, no gene assigned.
- 1-phosphatidyl-1D-myo-inositol 4,5-bisphosphate (1-16:0, 2-18:1) (s_3412) ⇌ 1-phosphatidyl-1D-myo-inositol 4,5-bisphosphate (1-16:0, 2-18:1) (s_3505) in the cytoplasm. 1-phosphatidyl-1D-myo-inositol 4,5-bisphosphate (1-16:0, 2-18:1) transport, cell envelope-cytoplasm, no gene assigned.
- 1-phosphatidyl-1D-myo-inositol 4,5-bisphosphate (1-16:1, 2-18:1) (s_3413) ⇌ 1-phosphatidyl-1D-myo-inositol 4,5-bisphosphate (1-16:1, 2-18:1) (s_3507) in the cytoplasm. 1-phosphatidyl-1D-myo-inositol 4,5-bisphosphate (1-16:1, 2-18:1) transport, cell envelope-cytoplasm, no gene assigned.
- 1-phosphatidyl-1D-myo-inositol 4,5-bisphosphate (1-18:0, 2-18:1) (s_3414) ⇌ 1-phosphatidyl-1D-myo-inositol 4,5-bisphosphate (1-18:0, 2-18:1) (s_3509) in the cytoplasm. 1-phosphatidyl-1D-myo-inositol 4,5-bisphosphate (1-18:0, 2-18:1) transport, cell envelope-cytoplasm, no gene assigned.
- 1-phosphatidyl-1D-myo-inositol 4,5-bisphosphate (1-18:1, 2-18:1) (s_3415) ⇌ 1-phosphatidyl-1D-myo-inositol 4,5-bisphosphate (1-18:1, 2-18:1) (s_3511) in the cytoplasm. 1-phosphatidyl-1D-myo-inositol 4,5-bisphosphate (1-18:1, 2-18:1) transport, cell envelope-cytoplasm, no gene assigned.
- 1-phosphatidyl-1D-myo-inositol 4-phosphate (1-16:0, 2-16:1) (s_3325) ⇌ 1-phosphatidyl-1D-myo-inositol 4-phosphate (1-16:0, 2-16:1) (s_3576) in the cytoplasm. 1-phosphatidyl-1D-myo-inositol 4-phosphate (1-16:0, 2-16:1) transport, cell envelope-cytoplasm, no gene assigned.
- 1-phosphatidyl-1D-myo-inositol 4-phosphate (1-16:1, 2-16:1) (s_3327) ⇌ 1-phosphatidyl-1D-myo-inositol 4-phosphate (1-16:1, 2-16:1) (s_3577) in the cytoplasm. 1-phosphatidyl-1D-myo-inositol 4-phosphate (1-16:1, 2-16:1) transport, cell envelope-cytoplasm, no gene assigned.
- 1-phosphatidyl-1D-myo-inositol 4-phosphate (1-18:0, 2-16:1) (s_3329) ⇌ 1-phosphatidyl-1D-myo-inositol 4-phosphate (1-18:0, 2-16:1) (s_3578) in the cytoplasm. 1-phosphatidyl-1D-myo-inositol 4-phosphate (1-18:0, 2-16:1) transport, cell envelope-cytoplasm, no gene assigned.
- 1-phosphatidyl-1D-myo-inositol 4-phosphate (1-18:1, 2-16:1) (s_3331) ⇌ 1-phosphatidyl-1D-myo-inositol 4-phosphate (1-18:1, 2-16:1) (s_3579) in the cytoplasm. 1-phosphatidyl-1D-myo-inositol 4-phosphate (1-18:1, 2-16:1) transport, cell envelope-cytoplasm, no gene assigned.
- 1-phosphatidyl-1D-myo-inositol 4-phosphate (1-16:0, 2-18:1) (s_3333) ⇌ 1-phosphatidyl-1D-myo-inositol 4-phosphate (1-16:0, 2-18:1) (s_3580) in the cytoplasm. 1-phosphatidyl-1D-myo-inositol 4-phosphate (1-16:0, 2-18:1) transport, cell envelope-cytoplasm, no gene assigned.
- 1-phosphatidyl-1D-myo-inositol 4-phosphate (1-16:1, 2-18:1) (s_3335) ⇌ 1-phosphatidyl-1D-myo-inositol 4-phosphate (1-16:1, 2-18:1) (s_3581) in the cytoplasm. 1-phosphatidyl-1D-myo-inositol 4-phosphate (1-16:1, 2-18:1) transport, cell envelope-cytoplasm, no gene assigned.
- 1-phosphatidyl-1D-myo-inositol 4-phosphate (1-18:0, 2-18:1) (s_3337) ⇌ 1-phosphatidyl-1D-myo-inositol 4-phosphate (1-18:0, 2-18:1) (s_3582) in the cytoplasm. 1-phosphatidyl-1D-myo-inositol 4-phosphate (1-18:0, 2-18:1) transport, cell envelope-cytoplasm, no gene assigned.
- 1-phosphatidyl-1D-myo-inositol 4-phosphate (1-18:1, 2-18:1) (s_3339) ⇌ 1-phosphatidyl-1D-myo-inositol 4-phosphate (1-18:1, 2-18:1) (s_3583) in the cytoplasm. 1-phosphatidyl-1D-myo-inositol 4-phosphate (1-18:1, 2-18:1) transport, cell envelope-cytoplasm, no gene assigned.